A KEGG organism pathway
Organism: Mycobacterium tuberculosis variant bovis BCG Pasteur 1173P2 (Prokaryotes > Bacteria > Actinomycetota > Mycobacterium)
The steps and any description are KEGG's general ones. This genome's genes are matched to them by orthology.

Genes
lpqR (BCG_0890): Probable conserved lipoprotein lpqR [K08641; EC 3.4.13.22]
ddlA (BCG_3002c): Probable D-alanine--D-alanine ligase ddlA [K01921; EC 6.3.2.4]
alr (BCG_3493c): Probable alanine racemase alr [K01775; EC 5.1.1.1]
murF (BCG_2174c): UDP-N-acetylmuramoylalanyl-D-glutamyl-2,6-diaminopimelate-D-alanyl-D-alanyl ligase MurF [K01929; EC 6.3.2.10]
murX (BCG_2173c): phospho-N-acetylmuramoyl-pentappeptidetransferaseMurX [K01000; EC 2.7.8.13]
murG (BCG_2170c): UPD-N-acetylglucosamine-N-acetylmuramyl-(pentapeptide) pyrophosphoryl-undecaprenol-N-acetylglucosamine transferase MurG [K02563; EC 2.4.1.227]

This pathway is Vancomycin resistance - Mycobacterium tuberculosis variant bovis BCG Pasteur 1173P2.
KEGG pathway mbb01502
Class: Human Diseases > Drug resistance: antimicrobial
